Tetrahydrobiopterin metabolism in Escherichia coli NE1487
Subsystem of AGORA2 Escherichia coli NE1487, a genome-scale metabolic model of Escherichia coli NE1487, version 2.01. It holds 3 reactions and 2 genes.

1. 6, 7-Dihydropteridine Reductase (DHPR), EC 1.5.1.34
   6,7-dihydrobiopterin + H+ + NADH -> NAD+ + 5,6,7,8-tetrahydrobiopterin  (cytosol)
   Genes: BF01_RS21155

2. GTP Cyclohydrolase I (GTPCI), EC 3.5.4.16
   GTP + H2O -> 7,8-dihydroneopterin 3-triphosphate(4-) + Formate + H+  (cytosol)
   Genes: 1005485.3.3246_1.peg

3. NADPH:6, 7-Dihydropteridine Oxidoreductase Ec:1.5.1.34 (r0398)
   6,7-dihydrobiopterin + H+ + NADPH -> NADP+ + 5,6,7,8-tetrahydrobiopterin  (cytosol)
   Genes: BF01_RS21155